Model Exported from COBRA Toolbox (emilpaulitz/PCM), a genome-scale metabolic model of Arabidopsis thaliana: subsystems with one or two reactions (part 2 of 3)

- beta-D-glucose 6-phosphate <-> Glucose 1-phosphate in the chloroplast. Phosphoglucomutase (EC 5.4.2.2), encoded by LOC107761864 or LOC107782098 or lcl_NW_015792992.1_prot_XP_016515298.1_2690 or lcl_NW_015874859.1_prot_XP_016435641.1_31580 or lcl_NW_015907411.1_prot_XP_016457547.1_51260 or lcl_NW_015908324.1_prot_XP_016458416.1_52050 or lcl_NW_015908324.1_prot_XP_016458417.1_52047 or lcl_NW_015908324.1_prot_XP_016458418.1_52049 or lcl_NW_015908324.1_prot_XP_016458419.1_52046 or lcl_NW_015908324.1_prot_XP_016458420.1_52048 or lcl_NW_015923849.1_prot_XP_016472342.1_64585 or lcl_NW_015929017.1_prot_XP_016476419.1_68251.
- 2 H+, proton + Glucose 1-phosphate <-> D-Glucose 6-phosphate in the chloroplast. alpha-D-glucose 1,6-phosphomutase (EC 5.4.2.2), encoded by LOC107761864 or LOC107782098 or lcl_NW_015874859.1_prot_XP_016435641.1_31580 or lcl_NW_015908324.1_prot_XP_016458416.1_52050 or lcl_NW_015908324.1_prot_XP_016458417.1_52047 or lcl_NW_015908324.1_prot_XP_016458418.1_52049 or lcl_NW_015908324.1_prot_XP_016458419.1_52046 or lcl_NW_015908324.1_prot_XP_016458420.1_52048.
Subsystem: MetaCyc:UDP-alpha-D-glucose biosynthesis

- beta-D-glucose 6-phosphate <-> Glucose 1-phosphate in the chloroplast. Phosphoglucomutase (EC 5.4.2.2), encoded by LOC107761864 or LOC107782098 or lcl_NW_015792992.1_prot_XP_016515298.1_2690 or lcl_NW_015874859.1_prot_XP_016435641.1_31580 or lcl_NW_015907411.1_prot_XP_016457547.1_51260 or lcl_NW_015908324.1_prot_XP_016458416.1_52050 or lcl_NW_015908324.1_prot_XP_016458417.1_52047 or lcl_NW_015908324.1_prot_XP_016458418.1_52049 or lcl_NW_015908324.1_prot_XP_016458419.1_52046 or lcl_NW_015908324.1_prot_XP_016458420.1_52048 or lcl_NW_015923849.1_prot_XP_016472342.1_64585 or lcl_NW_015929017.1_prot_XP_016476419.1_68251.
- 2 H+, proton + Glucose 1-phosphate <-> D-Glucose 6-phosphate in the chloroplast. alpha-D-glucose 1,6-phosphomutase (EC 5.4.2.2), encoded by LOC107761864 or LOC107782098 or lcl_NW_015874859.1_prot_XP_016435641.1_31580 or lcl_NW_015908324.1_prot_XP_016458416.1_52050 or lcl_NW_015908324.1_prot_XP_016458417.1_52047 or lcl_NW_015908324.1_prot_XP_016458418.1_52049 or lcl_NW_015908324.1_prot_XP_016458419.1_52046 or lcl_NW_015908324.1_prot_XP_016458420.1_52048.
Subsystem: MetaCyc:dTDP-beta-L-rhamnose biosynthesis

- Hydrogen peroxide + 2 Ascorbate -> 2 H2O, water + 2 Monodehydroascorbate in the chloroplast. L-ascorbate peroxidase (EC 1.11.1.11), encoded by LOC107763284 or LOC107792162.
Subsystem: MetaCyc:ascorbate glutathione cycle

- H+, proton + Bicarbonate <-> H2O, water + CO2, carbon dioxide in the chloroplast. carbonate hydro-lyase (carbon-dioxide-forming) (EC 4.2.1.1), encoded by LOC107768773 or LOC107822687.
Subsystem: MetaCyc:CO2 fixation into oxaloacetate (anaplerotic)

- H+, proton + Bicarbonate <-> H2O, water + CO2, carbon dioxide in the chloroplast. carbonate hydro-lyase (carbon-dioxide-forming) (EC 4.2.1.1), encoded by LOC107768773 or LOC107822687.
Subsystem: MetaCyc:cyanate degradation

- Adenosine 5-triphosphate + Sulfate + H+, proton -> Diphosphate, Pyrophosphate + Adenosine 5-phosphosulfate in the chloroplast. ATP sulfurylase (EC 2.7.7.4), encoded by LOC107764687 or LOC107773366 or LOC107777973 or LOC107781534 or LOC107802851 or lcl_NW_015802908.1_prot_XP_016481915.1_7290 or lcl_NW_015897824.1_prot_XP_016448276.1_42949 or lcl_NW_015907636.1_prot_XP_016457741.1_51435.
- Adenosine 5-triphosphate + 3 H+, proton + Adenosine 5-phosphosulfate -> Adenosine 5-diphosphate + 3'-Phosphoadenylyl sulfate in the chloroplast. ATP:adenylylsulfate 3'-phosphotransferase (EC 2.7.1.25), encoded by APK [At2g14750] or APK4 [At5g67520] or AKN2 [At4g39940]. Imported from aragem model, gpr from Uniprot
Subsystem: MetaCyc:sulfate activation for sulfonation

- H2O, water + 2 Adenosine 5-triphosphate + Glutamine + Bicarbonate -> 2 Adenosine 5-diphosphate + Orthophosphate + Glutamate + 2 H+, proton + Carbamoyl phosphate in the chloroplast. CBP synthase (EC 6.3.5.5), encoded by (lcl_NW_015833728.1_prot_XP_016505383.1_18728 or lcl_NW_015912380.1_prot_XP_016462461.1_55690) and CARA [At3g27740].
Subsystem: UMP synthesis

- Adenosine 5-triphosphate + Ammonia + Glutamate -> Adenosine 5-diphosphate + Orthophosphate + Glutamine + H+, proton in the chloroplast. Gln synthetase (EC 6.3.1.2), encoded by LOC107766022 or LOC107802035 or lcl_NW_015841501.1_prot_XP_016507986.1_21057 or lcl_NW_015847346.1_prot_XP_016510022.1_22906 or lcl_NW_015886098.1_prot_XP_016440217.1_35696 or lcl_NW_015903434.1_prot_XP_016453497.1_47617 or lcl_NW_015916633.1_prot_XP_016466322.1_59186 or lcl_NW_015922475.1_prot_XP_016471235.1_63600 or lcl_NW_015934996.1_prot_XP_016480955.1_72348 or lcl_NW_015943849.1_prot_XP_016486815.1_77618 or lcl_NW_015943849.1_prot_XP_016486817.1_77619.
Subsystem: MetaCyc:L-glutamine biosynthesis I

- Adenosine 5-triphosphate + Ammonia + Glutamate -> Adenosine 5-diphosphate + Orthophosphate + Glutamine + H+, proton in the chloroplast. Gln synthetase (EC 6.3.1.2), encoded by LOC107766022 or LOC107802035 or lcl_NW_015841501.1_prot_XP_016507986.1_21057 or lcl_NW_015847346.1_prot_XP_016510022.1_22906 or lcl_NW_015886098.1_prot_XP_016440217.1_35696 or lcl_NW_015903434.1_prot_XP_016453497.1_47617 or lcl_NW_015916633.1_prot_XP_016466322.1_59186 or lcl_NW_015922475.1_prot_XP_016471235.1_63600 or lcl_NW_015934996.1_prot_XP_016480955.1_72348 or lcl_NW_015943849.1_prot_XP_016486815.1_77618 or lcl_NW_015943849.1_prot_XP_016486817.1_77619.
Subsystem: glutamine synthesis

- NADH + CO2, carbon dioxide <-> NAD+ + Formate in the chloroplast. For dehydrogenase (EC 1.2.1.2), encoded by lcl_NW_015847009.1_prot_XP_016509874.1_22772 or lcl_NW_015913789.1_prot_XP_016463796.1_56888.
- Adenosine 5-triphosphate + Formate + 5,6,7,8-Tetrahydrofolate -> Adenosine 5-diphosphate + Orthophosphate + 10-Formyltetrahydrofolate in the chloroplast. For-THF ligase (EC 6.3.4.3), encoded by lcl_NW_015806879.1_prot_XP_016494584.1_8981 or lcl_NW_015858206.1_prot_XP_016513801.1_26311 or lcl_NW_015858206.1_prot_XP_016513802.1_26312.
Subsystem: THF recycling

- 8 H+, proton + Nitrite + 6 Reduced ferredoxin -> 2 H2O, water + Ammonia + 6 Oxidized ferredoxin in the chloroplast. Fd-NO2 reductase (EC 1.7.7.1), encoded by LOC107765655 or LOC107767028 or LOC107798816.
Subsystem: MetaCyc:nitrate reduction II (assimilatory)

- 8 H+, proton + Nitrite + 6 Reduced ferredoxin -> 2 H2O, water + Ammonia + 6 Oxidized ferredoxin in the chloroplast. Fd-NO2 reductase (EC 1.7.7.1), encoded by LOC107765655 or LOC107767028 or LOC107798816.
Subsystem: nitrate assimilation

- H2O, water + Diphosphate, Pyrophosphate -> 2 Orthophosphate + H+, proton in the chloroplast. inorganic PPiase (EC 3.6.1.1), encoded by LOC107780338 or LOC107800870 or lcl_NW_015906141.1_prot_XP_016456348.1_50191.
Subsystem: pyrophosphate recycling

- Dihydroxyacetone phosphate + iminoaspartate -> 2 H2O, water + Orthophosphate + H+, proton + quinolinate in the chloroplast. Quinolinate synthase (EC 2.5.1.72), encoded by LOC107813484 or LOC107817199.
- 2 H+, proton + 5-Phosphoribosyl 1-pyrophosphate + quinolinate -> CO2, carbon dioxide + Diphosphate, Pyrophosphate + Nicotinic acid ribonucleotide in the chloroplast. quinolinic acid phosphoribosyltransferase (EC 2.4.2.19), encoded by lcl_NW_015852968.1_prot_XP_016512048.1_24729.
Subsystem: NAD synthesis

- Adenosine 5-triphosphate + D-Ribose 5-phosphate -> Adenosine 5-monophosphate + H+, proton + 5-Phosphoribosyl 1-pyrophosphate in the chloroplast. R5P diphosphokinase (EC 2.7.6.1), encoded by LOC107763114 or LOC107775134 or LOC107788593 or LOC107796431 or LOC107799734 or lcl_NW_015879211.1_prot_XP_016437037.1_32834 or lcl_NW_015888674.1_prot_XP_016443298.1_38470 or lcl_NW_015916075.1_prot_XP_016465762.1_58683 or lcl_NW_015916075.1_prot_XP_016465763.1_58685 or lcl_NW_015926710.1_prot_XP_016474678.1_66681 or lcl_NW_015931583.1_prot_XP_016478361.1_70005 or lcl_NW_015931583.1_prot_XP_016478362.1_70006.
Subsystem: PRPP synthesis

- (R)-N6-lipoyl-L-lysyl-[protein] + 2-(alpha-Hydroxyethyl)thiamine diphosphate -> ThPP, Thiamine pyrophosphate + (R)-N6-(S8-acetyldihydrolipoyl)-L-lysine residue in the chloroplast. Pyr dehydrogenase (EC 1.2.4.1), encoded by LOC107760338 or LOC107770390 or LOC107797637 or LOC107797927 or LOC107825096 or LOC107830854 or lcl_NW_015792736.1_prot_XP_016514014.1_2570 or lcl_NW_015818772.1_prot_XP_016499762.1_13653 or lcl_NW_015869782.1_prot_XP_016433857.1_29973 or lcl_NW_015880302.1_prot_XP_016437450.1_33210 or lcl_NW_015890470.1_prot_XP_016445179.1_40162 or lcl_NW_015928468.1_prot_XP_016476024.1_67898.
- CoA + (R)-N6-(S8-acetyldihydrolipoyl)-L-lysine residue <-> [FA0705] CoA 2:0 [Acetyl coenzyme A] + (R)-N6-dihydrolipoyl-L-lysyl-(protein) in the chloroplast. DHL acetyltransferase (EC 2.3.1.12), encoded by LOC107797489 or LOC107817385.
Subsystem: pyruvate decarboxylation

- UDP-Glucose <-> UDP-alpha-D-galactose in the chloroplast. UDPG epimerase (EC 5.1.3.2), no gene assigned.
Subsystem: MetaCyc:UDP-alpha-D-galactose biosynthesis

- UDP-Glucose <-> UDP-alpha-D-galactose in the chloroplast. UDPG epimerase (EC 5.1.3.2), no gene assigned.
Subsystem: UDP-galactose synthesis

- sn-Glycerol 3-phosphate [chloroplast] + [FA0706] 16:0-acp [Hexadecanoyl-[acyl-carrier-protein]] [chloroplast] -> holo-[acyl-carrier-protein] [chloroplast] + [GP1005] LPA(16:0/0:0) [chloroplastMembrane]. glycerol 3-phosphate acyltransferase (EC 2.3.1.15), no gene assigned. PMID 16774646.
- sn-Glycerol 3-phosphate [chloroplast] + [FA0706] 18:1(9Z)-acp [Oleoyl-(acyl-carrier-protein)] [chloroplast] -> holo-[acyl-carrier-protein] [chloroplast] + [GP1005] LPA(18:1(9Z)/0:0), prokaryotic [chloroplastMembrane]. glycerol 3-phosphate acyltransferase (EC 2.3.1.15), no gene assigned. PMID 16774646.
Subsystem: lysophosphatidic acid synthesis, chloroplast

- [FA0706] 16:0-acp [Hexadecanoyl-[acyl-carrier-protein]] [chloroplast] + [GP1005] LPA(16:0/0:0) [chloroplastMembrane] -> holo-[acyl-carrier-protein] [chloroplast] + [GP1001] PA(16:0/16:0) [chloroplastMembrane]. 1-acyl-sn-glycerol-3-phosphate acyltransferase (EC 2.3.1.n4), no gene assigned. PMID 15169931.
- [FA0706] 16:0-acp [Hexadecanoyl-[acyl-carrier-protein]] [chloroplast] + [GP1005] LPA(18:1(9Z)/0:0), prokaryotic [chloroplastMembrane] -> holo-[acyl-carrier-protein] [chloroplast] + [GP1001] PA(18:1(9Z)/16:0), prokaryotic [chloroplastMembrane]. 1-acyl-sn-glycerol-3-phosphate acyltransferase (EC 2.3.1.n4), no gene assigned. PMID 15169931.
Subsystem: phosphatidic acid synthesis, chloroplast

- Cytidine triphosphate [chloroplast] + H+, proton [chloroplast] + [GP1001] PA(18:1(9Z)/16:0), prokaryotic [chloroplastMembrane] -> Diphosphate, Pyrophosphate [chloroplast] + [GP1301] CDP-DG(18:1(9Z)/16:0), prokaryotic [chloroplastMembrane]. CDP-diacylglycerol synthase (EC 2.7.7.41), no gene assigned.
Subsystem: CDP-diacylglycerol synthesis, chloroplast

- sn-Glycerol 3-phosphate [chloroplast] + [GP1301] CDP-DG(18:1(9Z)/16:0), prokaryotic [chloroplastMembrane] -> Cytidine 5-monophosphate [chloroplast] + H+, proton [chloroplast] + [GP0501] PGP(18:1(9Z)/16:0), prokaryotic [chloroplastMembrane]. phosphatidylglycerol-phosphate synthase (EC 2.7.8.5), encoded by lcl_NW_015880230.1_prot_XP_016437423.1_33185 or lcl_NW_015904900.1_prot_XP_016454996.1_48964 or lcl_NW_015918718.1_prot_XP_016468108.1_60782.
Subsystem: phosphatidylglycerophosphate synthesis, chloroplast

- UDP-6-sulfoquinovose [chloroplast] + [GL0201] DG(16:0/18:2(9Z,12Z)), eukaryotic [chloroplastMembrane] -> Uridine diphosphate [chloroplast] + H+, proton [chloroplast] + [GL0501] SQDG(16:0/18:2(9Z,12Z)), eukaryotic [chloroplastMembrane]. sulfoquinovosyl transferase (EC 2.4.1.-), encoded by lcl_NW_015791551.1_prot_XP_016507708.1_2011 or lcl_NW_015951953.1_prot_XP_016491839.1_82122.
- O2, oxygen [chloroplast] + 2 H+, proton [chloroplast] + 2 Reduced ferredoxin [chloroplast] + [GL0501] SQDG(16:0/18:2(9Z,12Z)), eukaryotic [chloroplastMembrane] -> 2 H2O, water [chloroplast] + 2 Oxidized ferredoxin [chloroplast] + [GL0501] SQDG(16:0/18:3(9Z,12Z,15Z)), eukaryotic [chloroplastMembrane]. sn-2 acyl-lipid omega-3 desaturase, chloroplastic (EC 1.14.19.35), encoded by lcl_NW_015863602.1_prot_XP_016515722.1_28039. PMID 15545277.
Subsystem: sulfolipid synthesis, eukaryotic pathway

- UDP-Glucose + H+, proton + Sulfite -> H2O, water + UDP-6-sulfoquinovose in the chloroplast. UDP-sulfoquinovose synthase (EC 3.13.1.1), encoded by LOC107768419 or LOC107798632.
Subsystem: MetaCyc:sulfoquinovosyl diacylglycerol biosynthesis

- H2O, water [chloroplast] + [GL0501] MGDG(18:2(9Z,12Z)_18:3(9Z,12Z,15Z)) [chloroplastMembrane] -> H+, proton [chloroplast] + [FA0101] FA 18:3(9Z,12Z,15Z) [chloroplastMembrane] + [GL0401] MGMG(0:0/18:2(9Z,12Z)) [chloroplast]. heat Inducible Lipase (EC 3.1.1.-), no gene assigned.
Subsystem: lipid remodeling, heat shock stress

- [FA0200] FA 18:3;O2 [(9Z,11E,15Z)-(13S)-Hydroperoxyoctadeca-9,11,15-trienoate] [chloroplastMembrane] -> H2O, water [chloroplast] + [FA0200] FA 18:4;O [(9Z)-(13S)-12,13-Epoxyoctadeca-9,11,15-trienoate] [chloroplastMembrane]. Allene oxide synthase (EC 4.2.1.92), encoded by LOC107767065 or LOC107822008 or LOC107832778.
Subsystem: MetaCyc:jasmonic acid biosynthesis

- [FA0200] FA 18:3;O2 [(9Z,11E,15Z)-(13S)-Hydroperoxyoctadeca-9,11,15-trienoate] [chloroplastMembrane] -> H2O, water [chloroplast] + [FA0200] FA 18:4;O [(9Z)-(13S)-12,13-Epoxyoctadeca-9,11,15-trienoate] [chloroplastMembrane]. Allene oxide synthase (EC 4.2.1.92), encoded by LOC107767065 or LOC107822008 or LOC107832778.
Subsystem: oxylipin metabolism

- [PR0101] Isopentenyl_diphosphate + Dimethylallyl_diphosphate -> Diphosphate, Pyrophosphate + Geranyl_diphosphate in the chloroplast. dimethylallyltranstransferase_d0 (EC 2.5.1.1), encoded by LOC107761874 or LOC107774226 or LOC107822513.
Subsystem: MetaCyc:geranyl diphosphate biosynthesis

- [PR0101] Isopentenyl_diphosphate + Dimethylallyl_diphosphate -> Diphosphate, Pyrophosphate + Geranyl_diphosphate in the chloroplast. dimethylallyltranstransferase_d0 (EC 2.5.1.1), encoded by LOC107761874 or LOC107774226 or LOC107822513.
- [PR0101] Isopentenyl_diphosphate + Geranyl_diphosphate -> Diphosphate, Pyrophosphate + [PR010301] trans_trans-Farnesyl_diphosphate in the chloroplast. (2E,6E)-farnesyl diphosphate synthase (EC 2.5.1.10), no gene assigned.
Subsystem: MetaCyc:trans, trans-farnesyl diphosphate biosynthesis

- [PR0101] Isopentenyl_diphosphate + Geranyl_diphosphate -> Diphosphate, Pyrophosphate + [PR010301] trans_trans-Farnesyl_diphosphate in the chloroplast. (2E,6E)-farnesyl diphosphate synthase (EC 2.5.1.10), no gene assigned.
Subsystem: MetaCyc:polyisoprenoid biosynthesis

- [PR0101] Isopentenyl_diphosphate + [PR010301] trans_trans-Farnesyl_diphosphate <-> Diphosphate, Pyrophosphate + Geranylgeranyl_diphosphate in the chloroplast. geranylgeranyl pyrophosphate synthetase d0 (EC 2.5.1.29), no gene assigned.
Subsystem: MetaCyc:geranylgeranyl diphosphate biosynthesis

- [PR0101] Isopentenyl_diphosphate + [PR010301] trans_trans-Farnesyl_diphosphate <-> Diphosphate, Pyrophosphate + Geranylgeranyl_diphosphate in the chloroplast. geranylgeranyl pyrophosphate synthetase d0 (EC 2.5.1.29), no gene assigned.
Subsystem: MetaCyc:plaunotol biosynthesis

- O2, oxygen + 2 Plastoquinol-9 -> 2 H2O, water + 2 Plastoquinone-9 in the chloroplast. Alternative NAD(P)H-ubiquinone oxidoreductase C1 (EC 1.10.3.11), encoded by LOC107773225 or LOC107827194 or lcl_NW_015846748.1_prot_XP_016509771.1_22677.
Subsystem: Redox cofactors

- delta-Carotene -> alpha-Carotene in the chloroplast. carotenoid beta-end group lyase (decyclizing); 5.5.1.19, encoded by LOC107802057 or lcl_NW_015804524.1_prot_XP_016489181.1_7950 or lcl_NW_015879430.1_prot_XP_016437162.1_32947.
Subsystem: MetaCyc:alpha-carotene biosynthesis

- delta-Carotene -> alpha-Carotene in the chloroplast. carotenoid beta-end group lyase (decyclizing); 5.5.1.19, encoded by LOC107802057 or lcl_NW_015804524.1_prot_XP_016489181.1_7950 or lcl_NW_015879430.1_prot_XP_016437162.1_32947.
Subsystem: MetaCyc:lutein biosynthesis

- H2O, water + Adenosine 5-triphosphate + Aspartate + Glutamine -> Diphosphate, Pyrophosphate + Adenosine 5-monophosphate + Glutamate + H+, proton + L-Asparagine in the chloroplast. L-aspartate:L-glutamine amido-ligase (AMP-forming) (EC 6.3.5.4), no gene assigned.
Subsystem: MetaCyc:L-asparagine biosynthesis I

- Glutamine + H+, proton + Chorismate -> Glutamate + 4-Amino-4-deoxychorismate in the chloroplast. chorismate:L-glutamine aminotransferase; 2.6.1.85, encoded by LOC107830694.
- 4-Amino-4-deoxychorismate -> Pyruvate + H+, proton + 4-Aminobenzoate; p-ABA in the chloroplast. 4-amino-4-deoxychorismate pyruvate-lyase; 4.1.3.38, encoded by (AT1G24807 [At1g24807] and ASA2 [At2g29690] and AT3G55870 [At3g55870] and lcl_NW_015828656.1_prot_XP_016503472.1_17014) or (lcl_NW_015828656.1_prot_XP_016503472.1_17014 and ASA2 [At2g29690] and AT3G55870 [At3g55870] and lcl_NW_015828656.1_prot_XP_016503472.1_17014) or (ASB1 [At1g25220] and ASA2 [At2g29690] and AT3G55870 [At3g55870] and lcl_NW_015828656.1_prot_XP_016503472.1_17014) or (AT1G24807 [At1g24807] and ASA2 [At2g29690] and ASA1 [At5g05730] and lcl_NW_015828656.1_prot_XP_016503472.1_17014) or (lcl_NW_015828656.1_prot_XP_016503472.1_17014 and ASA2 [At2g29690] and ASA1 [At5g05730] and lcl_NW_015828656.1_prot_XP_016503472.1_17014) or (ASB1 [At1g25220] and ASA2 [At2g29690] and ASA1 [At5g05730] and lcl_NW_015828656.1_prot_XP_016503472.1_17014).
Subsystem: MetaCyc:4-aminobenzoate biosynthesis I

- Glutamine + H+, proton + Chorismate -> Glutamate + 4-Amino-4-deoxychorismate in the chloroplast. chorismate:L-glutamine aminotransferase; 2.6.1.85, encoded by LOC107830694.
- 4-Amino-4-deoxychorismate -> Pyruvate + H+, proton + 4-Aminobenzoate; p-ABA in the chloroplast. 4-amino-4-deoxychorismate pyruvate-lyase; 4.1.3.38, encoded by (AT1G24807 [At1g24807] and ASA2 [At2g29690] and AT3G55870 [At3g55870] and lcl_NW_015828656.1_prot_XP_016503472.1_17014) or (lcl_NW_015828656.1_prot_XP_016503472.1_17014 and ASA2 [At2g29690] and AT3G55870 [At3g55870] and lcl_NW_015828656.1_prot_XP_016503472.1_17014) or (ASB1 [At1g25220] and ASA2 [At2g29690] and AT3G55870 [At3g55870] and lcl_NW_015828656.1_prot_XP_016503472.1_17014) or (AT1G24807 [At1g24807] and ASA2 [At2g29690] and ASA1 [At5g05730] and lcl_NW_015828656.1_prot_XP_016503472.1_17014) or (lcl_NW_015828656.1_prot_XP_016503472.1_17014 and ASA2 [At2g29690] and ASA1 [At5g05730] and lcl_NW_015828656.1_prot_XP_016503472.1_17014) or (ASB1 [At1g25220] and ASA2 [At2g29690] and ASA1 [At5g05730] and lcl_NW_015828656.1_prot_XP_016503472.1_17014).
Subsystem: MetaCyc:tetrahydrofolate biosynthesis II

- Adenosine 5-monophosphate + 2 H+, proton + Dimethylallyl_diphosphate -> Diphosphate, Pyrophosphate + N6-Prenyladenosine 5'-phosphate in the chloroplast. 2-isopentenyl-diphosphate:AMP delta2-isopentenyltransferase (EC 2.5.1.27), no gene assigned.
Subsystem: MetaCyc:trans-zeatin biosynthesis

- Diphosphate, Pyrophosphate + Adenosine 5-monophosphate <-> 5-Phosphoribosyl 1-pyrophosphate + Adenine in the chloroplast. AMP:diphosphate phospho-D-ribosyltransferase (EC 2.4.2.7), encoded by APT1 [At1g27450].
Subsystem: MetaCyc:adenine and adenosine salvage II

- H2O, water + 2-Oxoglutaramate -> Ammonia + alpha-Ketoglutarate, 2-Oxoglutarate + H+, proton in the chloroplast. 2-oxoglutaramate amidohydrolase (EC 3.5.1.111, 3.5.1.3), encoded by AT5G12040 [At5g12040]. Imported from aragem model, gpr from Uniprot
Subsystem: MetaCyc:S-methyl-5-thio-alpha-D-ribose 1-phosphate degradation I

- alpha-Ketoglutarate, 2-Oxoglutarate + H+, proton + L-Tyrosine <-> Glutamate + 3-(4-Hydroxyphenyl)pyruvate in the chloroplast. L-tyrosine:2-oxoglutarate aminotransferase (EC 2.6.1.1, 2.6.1.9), encoded by ASP5 [AT4G31990] or ASP3 [AT5G11520] or HISN6B [AT1G71920] or HPA1 [AT5G10330] or AAT [AT2G22250].
Subsystem: MetaCyc:3-(4-hydroxyphenyl)pyruvate biosynthesis

- alpha-Ketoglutarate, 2-Oxoglutarate + H+, proton + L-Tyrosine <-> Glutamate + 3-(4-Hydroxyphenyl)pyruvate in the chloroplast. L-tyrosine:2-oxoglutarate aminotransferase (EC 2.6.1.1, 2.6.1.9), encoded by ASP5 [AT4G31990] or ASP3 [AT5G11520] or HISN6B [AT1G71920] or HPA1 [AT5G10330] or AAT [AT2G22250].
- O2, oxygen + 3-(4-Hydroxyphenyl)pyruvate -> CO2, carbon dioxide + Homogentisate in the chloroplast. 4-hydroxyphenylpyruvate:oxygen oxidoreductase (hydroxylating,decarboxylating); 1.13.11.27, encoded by PDS1 [AT1G06570].
Subsystem: MetaCyc:L-tyrosine degradation I

- H2O, water + Cys-Gly -> Glycine + Cysteine in the chloroplast. L-cysteinylglycine dipeptidase (EC 3.4.11.1, 3.4.11.2, 3.4.11.23, 3.4.13.-), encoded by AT4G30910 [At4g30910] or LAP2 [At4g30920]. Imported from aragem model, gpr from Uniprot
Subsystem: MetaCyc:gamma-glutamyl cycle

- H2O, water + Cys-Gly -> Glycine + Cysteine in the chloroplast. L-cysteinylglycine dipeptidase (EC 3.4.11.1, 3.4.11.2, 3.4.11.23, 3.4.13.-), encoded by AT4G30910 [At4g30910] or LAP2 [At4g30920]. Imported from aragem model, gpr from Uniprot
Subsystem: MetaCyc:glutathione degradation

- Guanosine triphosphate + Uridine -> Guanosine diphosphate + H+, proton + Uridine 5-phosphate in the chloroplast. GTP:uridine 5'-phosphotransferase (EC 2.7.1.48), encoded by UKL2 [At3g27190] or UK/UPRT1 [At5g40870]. Imported from aragem model, gpr from Uniprot
- Diphosphate, Pyrophosphate + Uridine 5-phosphate <-> Uracil + 5-Phosphoribosyl 1-pyrophosphate in the chloroplast. UMP:diphosphate phospho-alpha-D-ribosyltransferase (EC 2.4.2.9), encoded by UPP [At3g53900].
Subsystem: MetaCyc:pyrimidine salvage pathway

- D-Glucose 6-phosphate -> 1D-myo-Inositol 3-phosphate in the chloroplast. 1D-myo-inositol-3-phosphate lyase (isomerizing) (EC 5.5.1.4), no gene assigned.
- H2O, water + 1D-myo-Inositol 3-phosphate -> Orthophosphate + 2 H+, proton + myo-Inositol in the chloroplast. 1D-myo-inositol 3-phosphate phosphohydrolase (EC 3.1.3.25), encoded by IMPL1 [At1g31190] or IMPL2 [At4g39120]. Imported from aragem model, gpr from Uniprot
Subsystem: MetaCyc:myo-inositol biosynthesis

- Adenosine 5-triphosphate + H+, proton + dGDP -> Adenosine 5-diphosphate + dGTP in the chloroplast. ATP:dGDP phosphotransferase (EC 2.7.4.6), encoded by NDPK3 [At4g11010] or NDPK2 [At5g63310] or AT4G23900 [At4g23900].
Subsystem: MetaCyc:guanosine deoxyribonucleotides de novo biosynthesis I

- (R)-S-Lactoylglutathione <-> Glutathione + H+, proton + Methylglyoxal in the chloroplast. (R)-S-Lactoylglutathione methylglyoxal-lyase (isomerizing) (EC 4.4.1.5), encoded by AT1G67280 [At1g67280].
Subsystem: MetaCyc:methylglyoxal degradation I

- (R)-S-Lactoylglutathione <-> Glutathione + H+, proton + Methylglyoxal in the chloroplast. (R)-S-Lactoylglutathione methylglyoxal-lyase (isomerizing) (EC 4.4.1.5), encoded by AT1G67280 [At1g67280].
Subsystem: MetaCyc:methylglyoxal degradation VIII

- H2O, water + NAD+ + Betaine aldehyde <-> NADH + 2 H+, proton + Betaine in the chloroplast. p-cumic alcohol:NAD+ oxidoreductase (EC 1.2.1.8), encoded by ALDH10A8 [At1g74920]. Imported from aragem model, gpr from Uniprot
Subsystem: MetaCyc:glycine betaine biosynthesis III (plants)

- Adenosine 5-triphosphate + H+, proton + 4-Amino-5-hydroxymethyl-2-methylpyrimidine -> Adenosine 5-diphosphate + 4-Amino-2-methyl-5-(phosphooxymethyl)pyrimidine in the chloroplast. ATP:4-amino-5-hydroxymethyl-2-methylpyrimidine 5-phosphotransferase (EC 2.7.1.49), encoded by TH1 [At1g22940]. Imported from aragem model, gpr from Uniprot
- Adenosine 5-triphosphate + 4-Amino-2-methyl-5-(phosphooxymethyl)pyrimidine -> Adenosine 5-diphosphate + 2 H+, proton + 4-Amino-5-hydroxymethyl-2-methylpyrimidine diphosphate in the chloroplast. ATP:4-amino-2-methyl-5-phosphomethylpyrimidine phosphotransferase (EC 2.7.4.7), encoded by A0A0B2SKQ5. Imported from aragem model, gpr from Uniprot
Subsystem: MetaCyc:hydroxymethylpyrimidine salvage

- S-Adenosylmethionine + 5-Aminoimidazole ribonucleotide <-> Formate + L-Methionine + H+, proton + 5'-Deoxyadenosine + 4-Amino-2-methyl-5-(phosphooxymethyl)pyrimidine + CO in the chloroplast. 5-amino-1-(5-phospho-D-ribosyl)imidazole formate-lyase (decarboxylating, 4-amino-2-methyl-5-phosphomethylpyrimidine-forming) (EC 4.1.99.17), encoded by THIC [At2g29630].
- Adenosine 5-triphosphate + 4-Amino-2-methyl-5-(phosphooxymethyl)pyrimidine -> Adenosine 5-diphosphate + 2 H+, proton + 4-Amino-5-hydroxymethyl-2-methylpyrimidine diphosphate in the chloroplast. ATP:4-amino-2-methyl-5-phosphomethylpyrimidine phosphotransferase (EC 2.7.4.7), encoded by A0A0B2SKQ5. Imported from aragem model, gpr from Uniprot
Subsystem: MetaCyc:4-amino-2-methyl-5-diphosphomethylpyrimidine biosynthesis I

- Adenosine 5-triphosphate + H+, proton + Selenate -> Diphosphate, Pyrophosphate + Adenylyl selenate in the chloroplast. ATP:selenate adenylyltransferase (EC 2.7.7.4), encoded by APS3 [At4g14680] or APS4 [At5g43780] or APS1 [At3g22890] or APS2 [At1g19920]. Imported from aragem model, gpr from Uniprot
Subsystem: MetaCyc:selenate reduction

- 7,9,7',9'-tetracis-Lycopene -> Lycopene in the chloroplast. 7,9,7',9'-tetracis-lycopene cis-trans-isomerase (EC 5.2.1.13), encoded by CRTISO [At1g06820]. Imported from aragem model, gpr from Uniprot
Subsystem: Carotenoid biosynthesis

- 7,9,7',9'-tetracis-Lycopene -> Lycopene in the chloroplast. 7,9,7',9'-tetracis-lycopene cis-trans-isomerase (EC 5.2.1.13), encoded by CRTISO [At1g06820]. Imported from aragem model, gpr from Uniprot
- 9,15,9'-tricis-zeta-Carotene <-> 9,9'-dicis-zeta-Carotene in the chloroplast. 9,15,9'-tricis-zeta-carotene cis-trans-isomerase (EC 5.2.1.12), encoded by Z-ISO [At1g10830].
Subsystem: MetaCyc:trans-lycopene biosynthesis II (oxygenic phototrophs and green sulfur bacteria)